One subsystem of The Consensus Genome-Scale Metabolic Model of Yeast (hongzhonglu/digital_cell_course), a genome-scale metabolic model of Saccharomyces cerevisiae S288C: 3 reactions.

- L-arabinitol + NAD -> H+ + NADH + L-xylulose in the cytoplasm. L-arabinitol:NAD+ 4-oxidoreductase (L-xylulose-forming) (EC 1.1.1.12), no gene assigned. added after the Biolog update (PR #149); rhea:16381;D-arabinose_C Source | MetaNetX ID curated (PR #220)
- H+ + NADPH + L-xylulose <-> NADP(+) + xylitol in the cytoplasm. Xylitol:NADP+ 4-oxidoreductase (L-xylulose-forming) (EC 1.1.1.10), no gene assigned. added after the Biolog update (PR #149); rhea:17025;D-arabinose_C Source
- NAD + D-arabinitol -> D-xylulose + H+ + NADH in the cytoplasm. D-arabinitol:NAT 4-oxidoreductase (EC 1.1.1.11), no gene assigned. added after the Biolog update (PR #149); rhea:17921;D-arabinose_C Source

Subsystem: Pentose and glucuronate interconversions